One subsystem of LPL_RA7 (Devlin-Moyer/macaw), a genome-scale metabolic model of Lactiplantibacillus plantarum WCFS1: 8 reactions and 2 genes.

1. (R)-3-hydroxydecanoyl-[acp] dehydratase;(3R)-3-hydroxydecanoyl-[acp] dehydratase;(3R)-3-hydroxydecanoyl-[acyl-carrier protein] dehydratase;3-hydroxydecanoyl-[acyl-carrier-protein] dehydratase;(R)3-hydroxydecenoyl-[acp]-[acyl-carrier protein]hydro-lyase (trans-Delta2-decenoyl-[acyl-carrier-protein]-forming);3-hydroxydecanoyl-[acp] dehydrase, EC 2.3.1.86, 2.3.1.85, 4.2.1.59
   (R)-3-Hydroxydecanoyl-[acyl-carrier protein] => O-(S-2E-decenoylpantetheine-4'-phosphoryl)-L-serine residue + H2O  (system)
   Genes: lp_1670

2. decanoyl-[acp] reductase;decanoyl-[acyl-carrier-protein] reductase, EC 1.3.1.9
   NADH + H+ + O-(S-2E-decenoylpantetheine-4'-phosphoryl)-L-serine residue => Decanoyl-ACP + NAD+  (system)
   Genes: lp_1681

3. palmitoyl-[acyl-carrier-protein] reductase;palmitoyl-[acp] reductase, EC 1.3.1.9
   (2E)-Hexadecenoyl-[acp] + NADH + H+ => NAD+ + Palmitoyl-ACP  (system)
   Genes: lp_1681

4. crotonyl-[acp] reductase;crotonyl-[acyl-carrier-protein] reductase (NADH), EC 1.3.1.9
   Crotonyl-ACPs + NADH + H+ => Butyryl-ACP + NAD+  (system)
   Genes: lp_1681

5. dodecanoyl-[acyl-carrier-protein] reductase;dodecanoyl-[acp] reductase;dodeconyl-[acp] reductase, EC 1.3.1.9
   (2E)-Dodecenoyl-[acp] + NADH + H+ => Dodecanoyl-ACP + NAD+  (system)
   Genes: lp_1681

6. hexanoyl-[acp] reductase;hexanoyl-[acyl-carrier-protein] reductase, EC 1.3.1.9
   (2E)-Hexenoyl-[acp] + NADH + H+ => Hexanoyl-ACP + NAD+  (system)
   Genes: lp_1681

7. myristoyl-[acp] reductase;myristoyl-[acyl-carrier-protein] reductase, EC 1.3.1.9
   NADH + H+ + (2E)-Tetradecenoyl-[acp] => Myristoyl-ACP + NAD+  (system)
   Genes: lp_1681

8. octanoyl-[acp] reductase;octanoyl-[acyl-carrier-protein] reductase, EC 1.3.1.9
   (2E)-Octenoyl-[acp] + NADH + H+ => NAD+ + Octanoyl-ACP  (system)
   Genes: lp_1681

Genes: lp_1670, lp_1681

Subsystem: palmitate biosynthesis II (bacteria and plants)